AGORA2 Shigella flexneri SFJ17B: Histidine metabolism
Organism: Shigella flexneri SFJ17B
12 reactions and 9 genes.

1. ATP phosphoribosyltransferase, EC 2.4.2.17
   ATP + 5-Phospho-alpha-D-ribose 1-diphosphate => Diphosphate + 1-(5-Phosphoribosyl)-ATP  (cytosol)
   Genes: 754092.3.2342_1.peg
   MetaNetX MNXR68424

2. phosphoribosyl-ATP pyrophosphatase, EC 3.6.1.31
   H2O + 1-(5-Phosphoribosyl)-ATP => H+ + Diphosphate + 1-(5-Phosphoribosyl)-AMP  (cytosol)
   Genes: 754092.3.2349_5_4.peg
   MetaNetX MNXR4426

3. phosphoribosyl-AMP cyclohydrolase, EC 3.5.4.19
   H2O + 1-(5-Phosphoribosyl)-AMP => 1-(5-Phosphoribosyl)-5-[(5-phosphoribosylamino)methylideneamino]imidazole-4-carboxamide  (cytosol)
   Genes: 754092.3.2349_5_4.peg
   MetaNetX MNXR4424

4. 1-(5-phosphoribosyl)-5-[(5-phosphoribosylamino)methylideneamino)imidazole-4-carboxamide isomerase, EC 5.3.1.16
   1-(5-Phosphoribosyl)-5-[(5-phosphoribosylamino)methylideneamino]imidazole-4-carboxamide <=> 5-[(5-phospho-1-deoxyribulos-1-ylamino)methylideneamino]-1-(5-phosphoribosyl)imidazole-4-carboxamide  (cytosol)
   Genes: 754092.3.2347_6.peg
   MetaNetX MNXR4439

5. Imidazole-glycerol-3-phosphate synthase, EC 2.4.2.-
   L-glutamine + 5-[(5-phospho-1-deoxyribulos-1-ylamino)methylideneamino]-1-(5-phosphoribosyl)imidazole-4-carboxamide => 5-Amino-1-(5-Phospho-D-ribosyl)imidazole-4-carboxamide + D-erythro-1-(Imidazol-4-yl)glycerol 3-phosphate + L-glutamate + H+  (cytosol)
   Genes: 754092.3.2346_7.peg
   MetaNetX MNXR31741

6. imidazoleglycerol-phosphate dehydratase, EC 4.2.1.19
   D-erythro-1-(Imidazol-4-yl)glycerol 3-phosphate => H2O + 3-(Imidazol-4-yl)-2-oxopropyl phosphate  (cytosol)
   Genes: 754092.3.2345_11_8.peg
   MetaNetX MNXR3090

7. Histidinol-phosphate aminotransferase (EC 2.6.1.9)
   2-Oxoglutarate + L-Histidinol phosphate <=> L-glutamate + 3-(Imidazol-4-yl)-2-oxopropyl phosphate  (cytosol)
   Genes: 754092.3.2344_9.peg
   MetaNetX MNXR31722

8. histidinol-phosphatase, EC 3.1.3.15
   H2O + L-Histidinol phosphate => L-Histidinol + phosphate  (cytosol)
   Genes: 754092.3.2345_11_8.peg
   MetaNetX MNXR2969

9. histidinol dehydrogenase, EC 1.1.1.23
   H2O + L-Histidinol + 2 NAD+ => 3 H+ + L-histidine + 2 NADH  (cytosol)
   Genes: 754092.3.2343_15.peg
   MetaNetX MNXR2968

10. L-histidinol:NAD+ oxidoreductase
   L-Histidinol + NAD+ <=> H+ + L-Histidinal + NADH  (cytosol)
   Genes: SFJ1713_RS11870
   MetaNetX MNXR58251

11. L-histidinal:NAD+ oxidoreductase
   H2O + L-Histidinal + NAD+ => 2 H+ + L-histidine + NADH  (cytosol)
   Genes: SFJ1713_RS11870
   MetaNetX MNXR59227

12. iad[c] amidohydrolase, EC 3.5.1.4
   H2O + Indole-3-acetamide => indole-3-acetate + Ammonium  (cytosol)
   Genes: SFJ1713_RS01575
   MetaNetX MNXR81679